Glycine, serine, alanine, and threonine metabolism in Escherichia coli DEC15D
Subsystem of AGORA2 Escherichia coli DEC15D, a genome-scale metabolic model of Escherichia coli DEC15D, version 2.01. It holds 22 reactions and 37 genes.

- ammonioacetone + H2O + O2 => Hydrogen peroxide + methylglyoxal + Ammonium in the cytosol. Aminoacetone:Oxygen Oxidoreductase (Deaminating) (Flavin-Containing) (EC 1.4.3.21, 1.4.3.4, 1.4.3.6), encoded by BE35_RS17010.
- L-aspartate + ATP => 4-Phospho-L-aspartate + ADP in the cytosol. aspartate kinase, irreversible, encoded by 868209.3.4429.peg or 868209.3.4517.peg or 868209.3.4937.peg.
- L-Aspartate 4-semialdehyde + NADP+ + phosphate <=> 4-Phospho-L-aspartate + H+ + NADPH in the cytosol. aspartate-semialdehyde dehydrogenase (EC 1.2.1.11), encoded by 868209.3.2560_2.peg or 868209.3.3763_2.peg.
- Choline + NAD+ => betaine aldehyde + H+ + NADH in the cytosol. choline dehydrogenase (EC 1.1.1.-, 1.1.1.1), encoded by BE35_RS23195 or (BE35_RS05610 or WP_000737352.1 or BE35_RS17595 or BE35_RS16610 or BE35_RS01690 or BE35_RS23100 or WP_001443420.1).
- betaine aldehyde + H2O + NAD+ => glycine betaine + 2 H+ + NADH in the cytosol. betaine-aldehyde dehydrogenase (EC 1.2.1.8), encoded by BE35_RS23190.
- betaine aldehyde + H2O + NADP+ => glycine betaine + 2 H+ + NADPH in the cytosol. betaine-aldehyde dehydrogenase (EC 1.2.1.8), encoded by BE35_RS23190.
- L-homoserine + NAD+ <=> L-Aspartate 4-semialdehyde + H+ + NADH in the cytosol. homoserine dehydrogenase (NADH) (EC 1.1.1.3), encoded by 868209.3.4429_1.peg or 868209.3.4937_1.peg.
- L-homoserine + NADP+ <=> L-Aspartate 4-semialdehyde + H+ + NADPH in the cytosol. homoserine dehydrogenase (NADPH) (EC 1.1.1.3), encoded by 868209.3.4429.peg or 868209.3.4937.peg.
- ATP + L-homoserine => ADP + H+ + O-phosphonato-L-homoserine(2-) in the cytosol. homoserine kinase (EC 2.7.1.39), encoded by 868209.3.4938_6.peg.
- H2O + O-phosphonato-L-homoserine(2-) => phosphate + L-threonine in the cytosol. Threonine Synthase (EC 4.2.3.1), encoded by 868209.3.4939.peg.
- L-threonine => Acetaldehyde + Glycine in the cytosol. Threonine aldolase, encoded by 868209.3.731.peg.
- Glycine + H+ + Lipoylprotein => S-Aminomethyldihydrolipoylprotein + CO2 in the cytosol. glycine-cleavage complex (EC 1.4.4.2), encoded by BE35_RS09015.
- S-Aminomethyldihydrolipoylprotein + 5,6,7,8-Tetrahydrofolate => Dihydrolipolprotein + 5,10-Methylenetetrahydrofolate + Ammonium in the cytosol. glycine cleavage complex (EC 2.1.2.10), encoded by (BE35_RS09010 and BE35_RS09005) or (BE35_RS11210 or WP_001028614.1).
- Dihydrolipolprotein + NAD+ => H+ + Lipoylprotein + NADH in the cytosol. glycine-cleavage complex (EC 1.8.1.4), encoded by BE35_RS00435 or (BE35_RS09010 and BE35_RS09015) or unknown genes and BE35_RS09010).
- L-serine + 5,6,7,8-Tetrahydrofolate <=> Glycine + H2O + 5,10-Methylenetetrahydrofolate in the cytosol. Glycine Hydroxymethyltransferase, Reversible (EC 2.1.2.1), encoded by 868209.3.2772.peg.
- Acetyl-CoA + Glycine <=> L-2-amino-3-oxobutanoic acid + CoA in the cytosol. glycine C-acetyltransferase (EC 2.3.1.29), encoded by 868209.3.3320_5.peg or 868209.3.3976_4.peg.
- NAD+ + L-threonine => L-2-amino-3-oxobutanoic acid + H+ + NADH in the cytosol. L-threonine dehydrogenase (EC 1.1.1.103), encoded by 868209.3.3975.peg.
- L-threonine => 2-Oxobutanoate + Ammonium in the cytosol. L-Threonine Deaminase (EC 4.3.1.19), encoded by 868209.3.3458_2.peg or 868209.3.4214_3.peg.
- H2O + H+ + O-Carbamoyl-L-serine <=> CO2 + 2 Ammonium + Pyruvate in the cytosol. O-carbamoyl-L-serine ammonia-lyase (decarboxylating; pyruvate-forming), encoded by WP_000626410.1.
- 3-phosphonatooxypyruvate(3-) + L-glutamate => 2-Oxoglutarate + O-Phospho-L-serine in the cytosol. Phosphoserine Transaminase (EC 2.6.1.52), encoded by 868209.3.770_2.peg.
- H2O + O-Phospho-L-serine => phosphate + L-serine in the cytosol. Phosphoserine Phosphatase (L-Serine) (EC 3.1.3.3), encoded by 868209.3.4920_4.peg.
- D-serine => Ammonium + Pyruvate in the cytosol. d_Serine deaminase (EC 4.3.1.18), encoded by WP_000426427.1 or BE35_RS11805.

Genes: BE35_RS17010, 868209.3.2560_2.peg, 868209.3.3763_2.peg, 868209.3.4429.peg, 868209.3.4517.peg, 868209.3.4937.peg, BE35_RS23190, BE35_RS23195, BE35_RS05610, WP_000737352.1, BE35_RS17595, BE35_RS16610, BE35_RS01690, BE35_RS23100, WP_001443420.1, BE35_RS09015, BE35_RS09010, BE35_RS09005, BE35_RS11210, WP_001028614.1, BE35_RS00435, 868209.3.2772.peg, 868209.3.3320_5.peg, 868209.3.3976_4.peg, 868209.3.4429_1.peg, 868209.3.4937_1.peg, 868209.3.4938_6.peg, WP_000626410.1, 868209.3.770_2.peg, 868209.3.4920_4.peg, WP_000426427.1, BE35_RS11805, 868209.3.731.peg, 868209.3.3975.peg, 868209.3.3458_2.peg, 868209.3.4214_3.peg, 868209.3.4939.peg